Pathway: Pyrimidine metabolism - Enterobacter sp. AN-K1
KEGG pathway enk00240
Organism: Enterobacter sp. AN-K1 (Prokaryotes > Bacteria > Enterobacteria > Enterobacter)
Derived from the reference map by orthology, which does not show that the pathway is active here.
Class: Metabolism > Nucleotide metabolism

De novo pyrimidine biosynthesis, glutamine (+ PRPP) => UMP (module M00051, complete in this genome)
1. L-Glutamine => Carbamoyl phosphate. 2 ATP + L-Glutamine + HCO3- + H2O <=> 2 ADP + Orthophosphate + L-Glutamate + Carbamoyl phosphate (R00575, EC 6.3.5.5). Catalysed by carbamoyl-phosphate synthase large subunit: carB (LOC22_14240); carbamoyl-phosphate synthase small subunit: carA (LOC22_14235).
2. Carbamoyl phosphate => N-Carbamoyl-L-aspartate. Carbamoyl phosphate + L-Aspartate <=> Orthophosphate + N-Carbamoyl-L-aspartate (R01397, EC 2.1.3.2). Catalysed by aspartate carbamoyltransferase catalytic subunit: pyrB (LOC22_13370); aspartate carbamoyltransferase regulatory subunit: pyrI (LOC22_13365).
3. N-Carbamoyl-L-aspartate <=> (S)-Dihydroorotate. (S)-Dihydroorotate + H2O <=> N-Carbamoyl-L-aspartate (R01993, EC 3.5.2.3). Catalysed by dihydroorotase: LOC22_13270, pyrC (LOC22_18825).
4. (S)-Dihydroorotate <=> Orotate. (S)-Dihydroorotate + Quinone <=> Orotate + Hydroquinone (R01868, EC 1.3.5.2). Catalysed by dihydroorotate dehydrogenase: pyrD (LOC22_18355).
5. Orotate + 5-Phospho-alpha-D-ribose 1-diphosphate <=> Orotidine 5'-phosphate. Orotidine 5'-phosphate + Diphosphate <=> Orotate + 5-Phospho-alpha-D-ribose 1-diphosphate (R01870, EC 2.4.2.10). Catalysed by orotate phosphoribosyltransferase: pyrE (LOC22_11450).
6. Orotidine 5'-phosphate => UMP. Orotidine 5'-phosphate <=> UMP + CO2 (R00965, EC 4.1.1.23). Catalysed by orotidine-5'-phosphate decarboxylase: pyrF (LOC22_00320).

Pyrimidine deoxyribonucleotide biosynthesis, UDP => dTTP (module M00938, complete in this genome)
1. UDP => dUDP. dUDP + Thioredoxin disulfide + H2O <=> Thioredoxin + UDP (R02018, EC 1.17.4.1). Catalysed by ribonucleoside-diphosphate reductase alpha chain: nrdA (LOC22_03295), nrdE (LOC22_05605); ribonucleoside-diphosphate reductase beta chain: nrdB (LOC22_03300), nrdF (LOC22_05610).
2. dUDP <=> dUTP. ATP + dUDP <=> ADP + dUTP (R02331, EC 2.7.4.6). Catalysed by nucleoside-diphosphate kinase: ndk (LOC22_04350).
3. dUTP => dUMP. dUTP + H2O <=> dUMP + Diphosphate (R02100, EC 3.6.1.23). Catalysed by dUTP diphosphatase: dut (LOC22_11460).
4. dUMP => dTMP. dUMP + 5,10-Methylenetetrahydrofolate <=> Dihydrofolate + dTMP (R02101, EC 2.1.1.45). Catalysed by thymidylate synthase: thyA (LOC22_06285).
5. dTMP => dTDP. ATP + dTMP <=> ADP + dTDP (R02094, EC 2.7.4.9). Catalysed by dTMP kinase: tmk (LOC22_19005).
6. dTDP <=> dTTP. ATP + dTDP <=> ADP + dTTP (R02093, EC 2.7.4.6). Catalysed by nucleoside-diphosphate kinase: ndk.

Pyrimidine ribonucleotide biosynthesis, UMP => UDP/UTP,CDP/CTP (module M00052, complete in this genome)
1. UMP <=> UDP. ATP + UMP <=> ADP + UDP (R00158, EC 2.7.4.22). Catalysed by uridylate kinase: pyrH (LOC22_14890).
2. UDP <=> UTP. ATP + UDP <=> ADP + UTP (R00156, EC 2.7.4.6). Catalysed by nucleoside-diphosphate kinase: ndk.
3. UTP => CTP. ATP + UTP + Ammonia <=> ADP + Orthophosphate + CTP (R00571, EC 6.3.4.2). Catalysed by CTP synthase: pyrG (LOC22_06090). Alternatively: ATP + UTP + L-Glutamine + H2O <=> ADP + Orthophosphate + CTP + L-Glutamate (R00573, EC 6.3.4.2). Catalysed by CTP synthase: pyrG.
4. CTP <=> CDP. ATP + CDP <=> ADP + CTP (R00570, EC 2.7.4.6). Catalysed by nucleoside-diphosphate kinase: ndk.

Pyrimidine degradation, uracil => 3-hydroxypropanoate (module M00939, complete in this genome)
1. Uracil => (Z)-3-Ureidoacrylate peracid. Uracil + Reduced FMN + Oxygen <=> (Z)-3-Ureidoacrylate peracid + FMN (R09936, EC 1.14.99.46). Catalysed by pyrimidine oxygenase: rutA (LOC22_18605); flavin reductase: rutF (LOC22_18580).
2. (Z)-3-Ureidoacrylate peracid => (Z)-3-Peroxyaminoacrylate. (Z)-3-Ureidoacrylate peracid + H2O <=> (Z)-3-Peroxyaminoacrylate + Carbamate (R09947, EC 3.5.1.110). Catalysed by ureidoacrylate peracid hydrolase: rutB (LOC22_18600).
3. (Z)-3-Peroxyaminoacrylate <=> Aminoacrylate (R09982). Catalysed by aminoacrylate peracid reductase: rutC (LOC22_18595).
4. Aminoacrylate => 3-Oxopropanoate. Aminoacrylate + H2O <=> 3-Oxopropanoate + Ammonia (R09983, EC 3.5.1.-). Catalysed by aminoacrylate hydrolase: rutD (LOC22_18590).
5. 3-Oxopropanoate => 3-Hydroxypropanoate. 3-Hydroxypropanoate + NADP+ <=> 3-Oxopropanoate + NADPH + H+ (R09289, EC 1.1.1.-). Catalysed by 3-hydroxypropanoate dehydrogenase: LOC22_18585; 3-hydroxy acid dehydrogenase / malonic semialdehyde reductase: ydfG (LOC22_20575).

Deoxyribonucleotide biosynthesis, ADP/GDP/CDP/UDP => dATP/dGTP/dCTP/dUTP (module M00053, complete in this genome)
1. ADP => dADP. dADP + Thioredoxin disulfide + H2O <=> Thioredoxin + ADP (R02017, EC 1.17.4.1). Catalysed by ribonucleoside-diphosphate reductase alpha chain: nrdA, nrdE; ribonucleoside-diphosphate reductase beta chain: nrdB, nrdF.
2. dADP => dATP. ATP + dADP <=> ADP + dATP (R01137, EC 2.7.4.6). Catalysed by nucleoside-diphosphate kinase: ndk.
3. New starting compound: GDP => dGDP. dGDP + Thioredoxin disulfide + H2O <=> GDP + Thioredoxin (R02019, EC 1.17.4.1). Catalysed by ribonucleoside-diphosphate reductase alpha chain: nrdA, nrdE; ribonucleoside-diphosphate reductase beta chain: nrdB, nrdF.
4. dGDP => dGTP. ATP + dGDP <=> ADP + dGTP (R01857, EC 2.7.4.6). Catalysed by nucleoside-diphosphate kinase: ndk.
5. New starting compound: CDP => dCDP. dCDP + Thioredoxin disulfide + H2O <=> Thioredoxin + CDP (R02024, EC 1.17.4.1). Catalysed by ribonucleoside-diphosphate reductase alpha chain: nrdA, nrdE; ribonucleoside-diphosphate reductase beta chain: nrdB, nrdF.
6. dCDP <=> dCTP. ATP + dCDP <=> ADP + dCTP (R02326, EC 2.7.4.6). Catalysed by nucleoside-diphosphate kinase: ndk.
7. New starting compound: UDP => dUDP. Reaction R02018 (nrdA, nrdE, nrdB, nrdF), as in step 1 of module M00938.
8. dUDP <=> dUTP. Reaction R02331 (ndk), as in step 2 of module M00938.

Further reactions
Uracil => UMP. UMP + Diphosphate <=> Uracil + 5-Phospho-alpha-D-ribose 1-diphosphate (R00966, EC 2.4.2.9). Catalysed by uracil phosphoribosyltransferase: upp (LOC22_04190).
UMP => Uridine. UMP + H2O <=> Uridine + Orthophosphate (R00963, EC 3.1.3.5, 3.1.3.-). Catalysed by 5'-nucleotidase: nagD (LOC22_16960); 5'/3'-nucleotidase: surE (LOC22_05975); pyrimidine 5'-nucleotidase: yjjG (LOC22_13935); 5'-nucleotidase / UDP-sugar diphosphatase: ushA (LOC22_16070).
Uridine => UMP. ATP + Uridine <=> ADP + UMP (R00964, EC 2.7.1.48). Catalysed by uridine kinase: udk (LOC22_02685).
UMP => Uracil. UMP + H2O <=> Uracil + D-Ribose 5-phosphate (R12955, EC 3.2.2.10). Catalysed by pyrimidine/purine-5'-nucleotide nucleosidase: ppnN (LOC22_06160).
Uridine => UMP. UTP + Uridine <=> UDP + UMP (R00967). Catalysed by uridine kinase: udk.
Uridine => UMP. GTP + Uridine <=> GDP + UMP (R00968, EC 2.7.1.48). Catalysed by uridine kinase: udk.
Uridine => UMP. ITP + Uridine <=> IDP + UMP (R00970). Catalysed by uridine kinase: udk.
Uridine => Uracil. Uridine + H2O <=> Uracil + D-Ribose (R01080, EC 3.2.2.3, 3.2.2.8). Catalysed by pyrimidine-specific ribonucleoside hydrolase: rihA (LOC22_16865).
Uridine <=> Uracil. Uridine + Orthophosphate <=> Uracil + alpha-D-Ribose 1-phosphate (R01876, EC 2.4.2.2, 2.4.2.3). Catalysed by uridine phosphorylase: udp (LOC22_11860); purine/pyrimidine-nucleoside phosphorylase: ppnP (LOC22_15505).
Uridine => UMP. dGTP + Uridine <=> dGDP + UMP (R01880). Catalysed by uridine kinase: udk.
Uridine => UMP. dTTP + Uridine <=> dTDP + UMP (R02097). Catalysed by uridine kinase: udk.
Uridine => UMP. dCTP + Uridine <=> dCDP + UMP (R02327). Catalysed by uridine kinase: udk.
Uridine => UMP. dUTP + Uridine <=> dUDP + UMP (R02332). Catalysed by uridine kinase: udk.
dUMP => dUDP. ATP + dUMP <=> ADP + dUDP (R02098, EC 2.7.4.9). Catalysed by dTMP kinase: tmk.
dUMP => Deoxyuridine. dUMP + H2O <=> Deoxyuridine + Orthophosphate (R02102, EC 3.1.3.5, 3.1.3.89, 3.1.3.-). Catalysed by 5'-nucleotidase: nagD; 5'/3'-nucleotidase: surE; 5'-deoxynucleotidase: yfbR (LOC22_03495); pyrimidine 5'-nucleotidase: yjjG; 5'-nucleotidase / UDP-sugar diphosphatase: ushA.
Deoxyuridine => dUMP. ATP + Deoxyuridine <=> ADP + dUMP (R02099, EC 2.7.1.21). Catalysed by thymidine kinase: tdk (LOC22_00555).
Deoxyuridine <=> Uracil. Deoxyuridine + Orthophosphate <=> Uracil + 2-Deoxy-D-ribose 1-phosphate (R02484, EC 2.4.2.3, 2.4.2.4). Catalysed by uridine phosphorylase: udp; thymidine phosphorylase: deoA (LOC22_13980).
dTMP => Thymidine. dTMP + H2O <=> Thymidine + Orthophosphate (R01569, EC 3.1.3.5, 3.1.3.89, 3.1.3.-). Catalysed by 5'-nucleotidase: nagD; 5'/3'-nucleotidase: surE; 5'-deoxynucleotidase: yfbR; pyrimidine 5'-nucleotidase: yjjG; 5'-nucleotidase / UDP-sugar diphosphatase: ushA.
Thymidine => dTMP. ATP + Thymidine <=> ADP + dTMP (R01567, EC 2.7.1.21). Catalysed by thymidine kinase: tdk.
dTMP => Thymine. dTMP + H2O <=> Thymine + 2-Deoxy-D-ribose 1-phosphate (R12956, EC 3.2.2.10). Catalysed by pyrimidine/purine-5'-nucleotide nucleosidase: ppnN.
Thymidine <=> Thymine + 2-Deoxy-D-ribose 1-phosphate. Thymidine + Orthophosphate <=> Thymine + 2-Deoxy-D-ribose 1-phosphate (R01570, EC 2.4.2.2, 2.4.2.4). Catalysed by thymidine phosphorylase: deoA; purine/pyrimidine-nucleoside phosphorylase: ppnP.
dTTP => dTMP. dTTP + H2O <=> dTMP + Diphosphate (R11323, EC 3.6.1.9). Catalysed by nucleoside triphosphate diphosphatase: mazG (LOC22_06095).
Ureidoacrylate => Aminoacrylate + Carbamate. Ureidoacrylate + H2O <=> Aminoacrylate + Carbamate (R09980, EC 3.5.1.110). Catalysed by ureidoacrylate peracid hydrolase: rutB.
UTP => UMP. UTP + H2O <=> UMP + Diphosphate (R00662, EC 3.6.1.9). Catalysed by nucleoside triphosphate diphosphatase: mazG.
UTP => dUTP. UTP + Formate <=> dUTP + CO2 + H2O (R11635, EC 1.1.98.6). Catalysed by ribonucleoside-triphosphate reductase (formate): nrdD (LOC22_13300).
CTP => CMP. CTP + H2O <=> CMP + Diphosphate (R00515, EC 3.6.1.65, 3.6.1.9). Catalysed by nucleoside triphosphate diphosphatase: mazG; (d)CTP diphosphatase: LOC22_19365.
CMP => Cytosine. CMP + H2O <=> Cytosine + D-Ribose 5-phosphate (R00510, EC 3.2.2.10). Catalysed by pyrimidine/purine-5'-nucleotide nucleosidase: ppnN.
Cytosine => Uracil. Cytosine + H2O <=> Uracil + Ammonia (R00974, EC 3.5.4.1). Catalysed by cytosine/creatinine deaminase: LOC22_08225.
Cytosine <=> Cytidine. Cytidine + Orthophosphate <=> Cytosine + alpha-D-Ribose 1-phosphate (R02296, EC 2.4.2.2). Catalysed by purine/pyrimidine-nucleoside phosphorylase: ppnP.
Cytidine => CMP. ATP + Cytidine <=> ADP + CMP (R00513, EC 2.7.1.48). Catalysed by uridine kinase: udk.
CMP => Cytidine. CMP + H2O <=> Cytidine + Orthophosphate (R00511, EC 3.1.3.5, 3.1.3.-). Catalysed by 5'-nucleotidase: nagD; 5'/3'-nucleotidase: surE; pyrimidine 5'-nucleotidase: yjjG; 5'-nucleotidase / UDP-sugar diphosphatase: ushA.
Cytidine => CMP. UTP + Cytidine <=> UDP + CMP (R00516). Catalysed by uridine kinase: udk.
CMP <=> CDP. ATP + CMP <=> ADP + CDP (R00512, EC 2.7.4.25). Catalysed by CMP/dCMP kinase: cmk (LOC22_18215).
dCTP => dCMP. dCTP + H2O <=> dCMP + Diphosphate (R01668, EC 3.6.1.65). Catalysed by (d)CTP diphosphatase: LOC22_19365.
dCMP => Deoxycytidine. dCMP + H2O <=> Deoxycytidine + Orthophosphate (R01664, EC 3.1.3.5, 3.1.3.89, 3.1.3.-). Catalysed by 5'-nucleotidase: nagD; 5'/3'-nucleotidase: surE; 5'-deoxynucleotidase: yfbR; pyrimidine 5'-nucleotidase: yjjG; 5'-nucleotidase / UDP-sugar diphosphatase: ushA.
dCMP <=> dCDP. ATP + dCMP <=> ADP + dCDP (R01665, EC 2.7.4.25). Catalysed by CMP/dCMP kinase: cmk.
2'-Deoxy-5-hydroxymethylcytidine-5'-diphosphate => 2'-Deoxy-5-hydroxymethylcytidine-5'-triphosphate. 2'-Deoxy-5-hydroxymethylcytidine-5'-diphosphate + ATP <=> 2'-Deoxy-5-hydroxymethylcytidine-5'-triphosphate + ADP (R00139, EC 2.7.4.6). Catalysed by nucleoside-diphosphate kinase: ndk.
Deoxycytidine => Deoxyuridine. Deoxycytidine + H2O <=> Deoxyuridine + Ammonia (R02485, EC 3.5.4.5). Catalysed by cytidine deaminase: cdd (LOC22_03020).
dCTP => dUTP. dCTP + H2O <=> dUTP + Ammonia (R02325, EC 3.5.4.13). Catalysed by dCTP deaminase: dcd (LOC22_02680).
Cytidine => CMP. GTP + Cytidine <=> GDP + CMP (R00517, EC 2.7.1.48). Catalysed by uridine kinase: udk.
Cytidine => CMP. dATP + Cytidine <=> dADP + CMP (R01548). Catalysed by uridine kinase: udk.
Cytidine => Uridine. Cytidine + H2O <=> Uridine + Ammonia (R01878, EC 3.5.4.5). Catalysed by cytidine deaminase: cdd.
Cytidine => CMP. dGTP + Cytidine <=> dGDP + CMP (R02091). Catalysed by uridine kinase: udk.
Cytidine => Cytosine. Cytidine + H2O <=> Cytosine + D-Ribose (R02137, EC 3.2.2.8). Catalysed by pyrimidine-specific ribonucleoside hydrolase: rihA.
Cytidine => CMP. dCTP + Cytidine <=> dCDP + CMP (R02371). Catalysed by uridine kinase: udk.
Cytidine => CMP. dUTP + Cytidine <=> dUDP + CMP (R02372). Catalysed by uridine kinase: udk.
CTP => dCTP. CTP + Formate <=> dCTP + CO2 + H2O (R11636, EC 1.1.98.6). Catalysed by ribonucleoside-triphosphate reductase (formate): nrdD.
5-Methylcytosine => Thymine. 5-Methylcytosine + H2O <=> Thymine + Ammonia (R01411, EC 3.5.4.1). Catalysed by cytosine/creatinine deaminase: LOC22_08225.
2',3'-Cyclic UMP => 3'-UMP. 2',3'-Cyclic UMP + H2O <=> 3'-UMP (R03538, EC 3.1.4.16). Catalysed by 2',3'-cyclic-nucleotide 2'-phosphodiesterase / 3'-nucleotidase: LOC22_13110.
3'-UMP => Uridine. 3'-UMP + H2O <=> Uridine + Orthophosphate (R01877, EC 3.1.3.6). Catalysed by 2',3'-cyclic-nucleotide 2'-phosphodiesterase / 3'-nucleotidase: LOC22_13110; 5'/3'-nucleotidase: surE.
2',3'-Cyclic CMP => 3'-CMP. 2',3'-Cyclic CMP + H2O <=> 3'-CMP (R03929, EC 3.1.4.16). Catalysed by 2',3'-cyclic-nucleotide 2'-phosphodiesterase / 3'-nucleotidase: LOC22_13110.
3'-CMP => Cytidine. 3'-CMP + H2O <=> Cytidine + Orthophosphate (R02370, EC 3.1.3.6). Catalysed by 2',3'-cyclic-nucleotide 2'-phosphodiesterase / 3'-nucleotidase: LOC22_13110; 5'/3'-nucleotidase: surE.

Modules complete in this genome
De novo pyrimidine biosynthesis, glutamine (+ PRPP) => UMP (M00051)
Pyrimidine ribonucleotide biosynthesis, UMP => UDP/UTP,CDP/CTP (M00052)
Deoxyribonucleotide biosynthesis, ADP/GDP/CDP/UDP => dATP/dGTP/dCTP/dUTP (M00053)
Pyrimidine deoxyribonucleotide biosynthesis, UDP => dTTP (M00938)
Pyrimidine degradation, uracil => 3-hydroxypropanoate (M00939)
